SRR9275357.asm1 (Gibbons-Lab/2021_microbiome_course_data): PHAs Metabolism
Organism: an organism or community that the file does not name
73 reactions and 1 gene.
The model file names no subsystems; reactions are grouped by the subsystem or pathway that their identifiers have in BiGG, VMH, KEGG or MetaCyc, so a group may be only a fragment of its pathway.

1. 3R  3 Hydroxyacyl CoANADP oxidoreductase (RHACOAR101)
   3 oxo 4Z decenoyl CoA + H+ + NADPH <-> 3 Hydroxy 4Z decenoyl CoA + NADP+  (cytosol)

2. 3 hydroxyacyl Coa dehydratase   R  3 hydroxy  4Z  decenyl CoA (RECOAH26)
   3 Hydroxy 4Z decenoyl CoA <-> 2 trans 4 cis decadienoyl CoA + H2O  (cytosol)

3. R hydroxy phenyl acyl CoA thioesterase  C101 (RHACOAEP101)
   3 Hydroxy 4Z decenoyl CoA + H2O -> 3 Hydroxy 4Z decenic acid + CoA + H+  (cytosol)
   Genes: k141_34_1

4. R 3 Hydroxyacid Acyl CoA Synthetase  C101 (ACSPHAC101)
   3 Hydroxy 4Z decenic acid + ATP + CoA -> 3 Hydroxy 4Z decenoyl CoA + AMP + Diphosphate  (cytosol)

5. R  Hydroxyacyl CoANADP oxidoreductase (RHACOAR141d5)
   3 oxo 5Z tetradecenyl CoA + H+ + NADPH <-> 3 hydroxy 5Z tetradecenyl CoA + NADP+  (cytosol)

6. 3 hydroxyacyl Coa dehydratase   3R  3 hydroxy  5Z  tetradecenyl CoA (RECOAH23)
   3 hydroxy 5Z tetradecenyl CoA <-> H2O + Trans cis tetradeca 2 5 dienoyl CoA  (cytosol)

7. R hydroxy acyl CoA thioesterase  C141 (RHACOAE141d5)
   3 hydroxy 5Z tetradecenyl CoA + H2O -> 3 hydroxy 5Z tetradecenic acid + CoA + H+  (cytosol)
   Genes: k141_34_1

8. R 3 Hydroxyacid Acyl CoA Synthetase  C141 (ACSPHAC141d5)
   3 hydroxy 5Z tetradecenic acid + ATP + CoA -> 3 hydroxy 5Z tetradecenyl CoA + AMP + Diphosphate  (cytosol)

9. 3R  3 Hydroxyacyl CoANADP oxidoreductase (RHACOAR70)
   3 oxoheptanoyl CoA + H+ + NADPH <-> 3 Hydroxyheptanoyl CoA + NADP+  (cytosol)

10. 3 hydroxyacyl Coa dehydratase   3R  3 hydroxyheptanoyl CoA (RECOAH9)
   3 Hydroxyheptanoyl CoA <-> H2O + Hep 2 enoyl CoA  (cytosol)

11. R hydroxy acyl CoA thioesterase  C70 (RHACOAE70)
   3 Hydroxyheptanoyl CoA + H2O -> 3 hydroxyheptanoic acid + CoA + H+  (cytosol)
   Genes: k141_34_1

12. R 3 Hydroxyacid Acyl CoA Synthetase  C70 (ACSPHAC70)
   3 hydroxyheptanoic acid + ATP + CoA -> 3 Hydroxyheptanoyl CoA + AMP + Diphosphate  (cytosol)

13. 3R  3 Hydroxyacyl CoANADP oxidoreductase (RHACOAR90)
   3 Oxononanoyl CoA + H+ + NADPH <-> 3 Hydroxynonanoyl CoA + NADP+  (cytosol)

14. 3 hydroxyacyl Coa dehydratase   3R  3 hydroxynonanoyl CoA (RECOAH10)
   3 Hydroxynonanoyl CoA <-> H2O + Nona 2 enoyl CoA  (cytosol)

15. R hydroxy acyl CoA thioesterase  C90 (RHACOAE90)
   3 Hydroxynonanoyl CoA + H2O -> 3 hydroxynonanoic acid + CoA + H+  (cytosol)
   Genes: k141_34_1

16. R 3 Hydroxyacid Acyl CoA Synthetase  C90 (ACSPHAC90)
   3 hydroxynonanoic acid + ATP + CoA -> 3 Hydroxynonanoyl CoA + AMP + Diphosphate  (cytosol)

17. R  Hydroxyacyl CoANADP oxidoreductase (RHACOARP100)
   3 Oxophenyldecanoyl CoA + H+ + NADPH <-> 3 Hydroxyphenyldecanoyl CoA + NADP+  (cytosol)

18. 3 hydroxyacyl Coa dehydratase   3R  3 hydroxyphenyldecanoyl CoA (RECOAH11)
   3 Hydroxyphenyldecanoyl CoA <-> H2O + Phenyl deca 2 enoyl CoA  (cytosol)

19. R hydroxy phenyl acyl CoA thioesterase  Phenyl C100 (RHACOAEP100)
   3 Hydroxyphenyldecanoyl CoA + H2O -> 3 Hydroxy 10 phenyldecanoic acid + CoA + H+  (cytosol)
   Genes: k141_34_1

20. R 3 Hydroxyacid Acyl CoA Synthetase  Phenyl C100 (ACSPHACP100)
   3 Hydroxy 10 phenyldecanoic acid + ATP + CoA -> 3 Hydroxyphenyldecanoyl CoA + AMP + Diphosphate  (cytosol)

21. R  Hydroxyacyl CoANADP oxidoreductase (RHACOARP40)
   3 Oxophenylbutanoyl CoA + H+ + NADPH <-> 3 Hydroxyphenylbutanoyl CoA + NADP+  (cytosol)

22. 3 hydroxyacyl Coa dehydratase   3R  3 hydroxyphenylbutanoyl CoA (RECOAH17)
   3 Hydroxyphenylbutanoyl CoA <-> H2O + 4 Phenyl but 2 enoyl CoA  (cytosol)

23. R hydroxy phenyl acyl CoA thioesterase  Phenyl C40 (RHACOAEP40)
   3 Hydroxyphenylbutanoyl CoA + H2O -> 3 Hydroxyphenylbutanoic acid + CoA + H+  (cytosol)
   Genes: k141_34_1

24. R 3 Hydroxyacid Acyl CoA Synthetase  Phenyl C40 (ACSPHACP40)
   3 Hydroxyphenylbutanoic acid + ATP + CoA -> 3 Hydroxyphenylbutanoyl CoA + AMP + Diphosphate  (cytosol)

25. R  Hydroxyacyl CoANADP oxidoreductase (RHACOARP50)
   3 Oxophenylpentanoyl CoA + H+ + NADPH <-> 3 Hydroxyphenylpentanoyl CoA + NADP+  (cytosol)

26. 3 hydroxyacyl Coa dehydratase   3R  3 hydroxyphenylpentanoyl CoA (RECOAH16)
   3 Hydroxyphenylpentanoyl CoA <-> H2O + Phenyl pent 2 enoyl CoA  (cytosol)

27. R hydroxy phenyl acyl CoA thioesterase  Phenyl C50 (RHACOAEP50)
   3 Hydroxyphenylpentanoyl CoA + H2O -> 3 Hydroxy 5 phenylpentanoic acic + CoA + H+  (cytosol)
   Genes: k141_34_1

28. R 3 Hydroxyacid Acyl CoA Synthetase  Phenyl C50 (ACSPHACP50)
   3 Hydroxy 5 phenylpentanoic acic + ATP + CoA -> 3 Hydroxyphenylpentanoyl CoA + AMP + Diphosphate  (cytosol)

29. R  Hydroxyacyl CoANADP oxidoreductase (RHACOARP60)
   3 Oxophenylhexanoyl CoA + H+ + NADPH <-> 3 Hydroxyphenylhexanoyl CoA + NADP+  (cytosol)

30. 3 hydroxyacyl Coa dehydratase   3R  3 hydroxyphenylhexanoyl CoA (RECOAH15)
   3 Hydroxyphenylhexanoyl CoA <-> H2O + Phenyl hexa 2 enoyl CoA  (cytosol)

31. R hydroxy phenyl acyl CoA thioesterase  Phenyl C60 (RHACOAEP60)
   3 Hydroxyphenylhexanoyl CoA + H2O -> 3 Hydroxy 6 phenylhexanoic acid + CoA + H+  (cytosol)
   Genes: k141_34_1

32. R 3 Hydroxyacid Acyl CoA Synthetase  Phenyl C60 (ACSPHACP60)
   3 Hydroxy 6 phenylhexanoic acid + ATP + CoA -> 3 Hydroxyphenylhexanoyl CoA + AMP + Diphosphate  (cytosol)

33. R  Hydroxyacyl CoANADP oxidoreductase (RHACOARP70)
   3 Oxophenylheptanoyl CoA + H+ + NADPH <-> 3 Hydroxyphenylheptanoyl CoA + NADP+  (cytosol)

34. 3 hydroxyacyl Coa dehydratase   3R  3 hydroxyphenylheptanoyl CoA (RECOAH14)
   3 Hydroxyphenylheptanoyl CoA <-> H2O + Phenyl hepta 2 enoyl CoA  (cytosol)

35. R hydroxy phenyl acyl CoA thioesterase  Phenyl C70 (RHACOAEP70)
   3 Hydroxyphenylheptanoyl CoA + H2O -> 3 Hydroxy 7 phenylheptanoic acid + CoA + H+  (cytosol)
   Genes: k141_34_1

36. R 3 Hydroxyacid Acyl CoA Synthetase  Phenyl C70 (ACSPHACP70)
   3 Hydroxy 7 phenylheptanoic acid + ATP + CoA -> 3 Hydroxyphenylheptanoyl CoA + AMP + Diphosphate  (cytosol)

37. R  Hydroxyacyl CoANADP oxidoreductase (RHACOARP80)
   3 Oxophenyloctanoyl CoA + H+ + NADPH <-> 3 Hydroxyphenyloctanoyl CoA + NADP+  (cytosol)

38. 3 hydroxyacyl Coa dehydratase   3R  3 hydroxyphenyloctanoyl CoA (RECOAH13)
   3 Hydroxyphenyloctanoyl CoA <-> H2O + Phenyl octa 2 enoyl CoA  (cytosol)

39. R hydroxy phenyl acyl CoA thioesterase  Phenyl C80 (RHACOAEP80)
   3 Hydroxyphenyloctanoyl CoA + H2O -> 3 Hydroxy 8 phenyloctanoic acid + CoA + H+  (cytosol)
   Genes: k141_34_1

40. R 3 Hydroxyacid Acyl CoA Synthetase  Phenyl C80 (ACSPHACP80)
   3 Hydroxy 8 phenyloctanoic acid + ATP + CoA -> 3 Hydroxyphenyloctanoyl CoA + AMP + Diphosphate  (cytosol)

41. R  Hydroxyacyl CoANADP oxidoreductase (RHACOARP90)
   3 Oxophenylnonanoyl CoA + H+ + NADPH <-> 3 Hydroxyphenylnonanoyl CoA + NADP+  (cytosol)

42. 3 hydroxyacyl Coa dehydratase   3R  3 hydroxyphenylnonanoyl CoA (RECOAH12)
   3 Hydroxyphenylnonanoyl CoA <-> H2O + Phenyl nona 2 enoyl CoA  (cytosol)

43. R hydroxy phenyl acyl CoA thioesterase  Phenyl C90 (RHACOAEP90)
   3 Hydroxyphenylnonanoyl CoA + H2O -> 3 Hydroxy 9 phenylnonanoic acid + CoA + H+  (cytosol)
   Genes: k141_34_1

44. R 3 Hydroxyacid Acyl CoA Synthetase  Phenyl C90 (ACSPHACP90)
   3 Hydroxy 9 phenylnonanoic acid + ATP + CoA -> 3 Hydroxyphenylnonanoyl CoA + AMP + Diphosphate  (cytosol)

45. R  Hydroxyacyl CoANADP oxidoreductase (RHACOART60)
   3 Oxo 6 acetylthiohexanoyl CoA + H+ + NADPH <-> 3 Hydroxy 6 acetylthiohexanoyl CoA + NADP+  (cytosol)

46. 3 hydroxyacyl Coa dehydratase   3R  3 hydroxy 6 acetylthiohexanoyl CoA (RECOAH19)
   3 Hydroxy 6 acetylthiohexanoyl CoA <-> 6 acetylthiohex 2 enoyl CoA + H2O  (cytosol)

47. R hydroxy acetylthio acyl CoA thioesterase  Acetylthio C60 (RHACOAET60)
   3 Hydroxy 6 acetylthiohexanoyl CoA + H2O -> 3 Hydroxy 6acetylthiohexanoic acid + CoA + H+  (cytosol)
   Genes: k141_34_1

48. R 3 Hydroxyacid Acyl CoA Synthetase  Acetylthio C60 (ACSPHACT60)
   3 Hydroxy 6acetylthiohexanoic acid + ATP + CoA -> 3 Hydroxy 6 acetylthiohexanoyl CoA + AMP + Diphosphate  (cytosol)

49. R 3 Hydroxyacid Acyl CoA Synthetase  C100 (ACSPHAC100)
   3 hydroxydecanoic acid + ATP + CoA -> (R)-Hydroxydecanoyl-CoA + AMP + Diphosphate  (cytosol)

50. R hydroxy acyl CoA thioesterase  C100 (RHACOAE100)
   (R)-Hydroxydecanoyl-CoA + H2O -> 3 hydroxydecanoic acid + CoA + H+  (cytosol)
   Genes: k141_34_1

51. R 3 Hydroxyacid Acyl CoA Synthetase  C120 (ACSPHAC120)
   3 Hydroxydodecanoic acid + ATP + CoA -> (R)-3-Hydroxydodecanoyl-CoA + AMP + Diphosphate  (cytosol)

52. R hydroxy acyl CoA thioesterase  C120 (RHACOAE120)
   (R)-3-Hydroxydodecanoyl-CoA + H2O -> 3 Hydroxydodecanoic acid + CoA + H+  (cytosol)
   Genes: k141_34_1

53. R 3 Hydroxyacid Acyl CoA Synthetase  C121 (ACSPHAC121)
   3 Hydroxydodecanoic 5 en acid + ATP + CoA -> (R)-Hydroxydodecanoyl-5-en-CoA + AMP + Diphosphate  (cytosol)

54. R hydroxy acyl CoA thioesterase  C121 (RHACOAE121)
   (R)-Hydroxydodecanoyl-5-en-CoA + H2O -> 3 Hydroxydodecanoic 5 en acid + CoA + H+  (cytosol)
   Genes: k141_34_1

55. R 3 Hydroxyacid Acyl CoA Synthetase  C121d6 (ACSPHAC121d6)
   3 Hydroxydodecanoic 6 en acid + ATP + CoA -> 3 hydroxy 6Z dodedecenyl CoA + AMP + Diphosphate  (cytosol)

56. R hydroxy acyl CoA thioesterase  C121d6 (RHACOAE121d6)
   3 hydroxy 6Z dodedecenyl CoA + H2O -> 3 Hydroxydodecanoic 6 en acid + CoA + H+  (cytosol)
   Genes: k141_34_1

57. R 3 Hydroxyacid Acyl CoA Synthetase  C140 (ACSPHAC140)
   3 Hydroxytetradecanoic acid + ATP + CoA -> (R)-3-hydroxytetradecanoyl-coa + AMP + Diphosphate  (cytosol)

58. R hydroxy acyl CoA thioesterase  C140 (RHACOAE140)
   (R)-3-hydroxytetradecanoyl-coa + H2O -> 3 Hydroxytetradecanoic acid + CoA + H+  (cytosol)
   Genes: k141_34_1

59. R 3 Hydroxyacid Acyl CoA Synthetase  C141 (ACSPHAC141)
   3 hydroxy cis myristol 7 en + ATP + CoA -> (R)-3-hydroxy-cis-myristol-7-eoyl-CoA + AMP + Diphosphate  (cytosol)

60. R hydroxy acyl CoA thioesterase  C141 (RHACOAE141)
   (R)-3-hydroxy-cis-myristol-7-eoyl-CoA + H2O -> 3 hydroxy cis myristol 7 en + CoA + H+  (cytosol)
   Genes: k141_34_1

61. R 3 Hydroxyacid Acyl CoA Synthetase  C142 (ACSPHAC142)
   3 hydroxy 5Z 8Z tetradecedienic acid + ATP + CoA -> 3 hydroxy 5Z 8Z tetradecedienyl CoA + AMP + Diphosphate  (cytosol)

62. 3 hydroxyacyl Coa dehydratase   3R  3 hydroxy 5Z 8Z  tetradecedienyl CoA (RECOAH24)
   3 hydroxy 5Z 8Z tetradecedienyl CoA <-> H2O + Trans cis cis tetradec 2 5 8 trienoyl CoA  (cytosol)

63. R hydroxy acyl CoA thioesterase  C142 (RHACOAE142)
   3 hydroxy 5Z 8Z tetradecedienyl CoA + H2O -> 3 hydroxy 5Z 8Z tetradecedienic acid + CoA + H+  (cytosol)
   Genes: k141_34_1

64. R 3 Hydroxyacid Acyl CoA Synthetase  C160 (ACSPHAC160)
   3 Hydroxyhexadecanoic acid + ATP + CoA -> 3 Hydroxyhexadecanoyl CoA + AMP + Diphosphate  (cytosol)

65. R hydroxy acyl CoA thioesterase  C160 (RHACOAE160)
   3 Hydroxyhexadecanoyl CoA + H2O -> 3 Hydroxyhexadecanoic acid + CoA + H+  (cytosol)
   Genes: k141_34_1

66. R 3 Hydroxyacid Acyl CoA Synthetase  C50 (ACSPHAC50)
   3 Hydroxypentanoic acid + ATP + CoA -> 3 Hydroxpypentoyl CoA + AMP + Diphosphate  (cytosol)

67. R hydroxy acyl CoA thioesterase  C50 (RHACOAE50)
   3 Hydroxpypentoyl CoA + H2O -> 3 Hydroxypentanoic acid + CoA + H+  (cytosol)
   Genes: k141_34_1

68. R 3 Hydroxyacid Acyl CoA Synthetase  C60 (ACSPHAC60)
   3 hydroxyhexanoic acid + ATP + CoA -> (R)-Hydroxyhexanoyl-CoA + AMP + Diphosphate  (cytosol)

69. R hydroxy acyl CoA thioesterase  C60 (RHACOAE60)
   (R)-Hydroxyhexanoyl-CoA + H2O -> 3 hydroxyhexanoic acid + CoA + H+  (cytosol)
   Genes: k141_34_1

70. R 3 Hydroxyacid Acyl CoA Synthetase  C80 (ACSPHAC80)
   3 hydroxyoctanoic acid + ATP + CoA -> (R)-Hydroxyoctanoyl-CoA + AMP + Diphosphate  (cytosol)

71. R hydroxy acyl CoA thioesterase  C80 (RHACOAE80)
   (R)-Hydroxyoctanoyl-CoA + H2O -> 3 hydroxyoctanoic acid + CoA + H+  (cytosol)
   Genes: k141_34_1

72. R 3 Hydroxyacid Acyl CoA Synthetase  Acetylthio C40 (ACSPHACT40)
   3 Hydroxy 4 acetylthiobutanoic acid + ATP + CoA -> 3 Hydroxy 4 acetylthiobutanyl CoA + AMP + Diphosphate  (cytosol)

73. R hydroxy acetylthio acyl CoA thioesterase  Acetylthio C40 (RHACOAET40)
   3 Hydroxy 4 acetylthiobutanyl CoA + H2O -> 3 Hydroxy 4 acetylthiobutanoic acid + CoA + H+  (cytosol)
   Genes: k141_34_1